One subsystem of 1496.5997.PATRIC.KEGGprot.bhi (csbl/cdifficile_diet_interactions), a genome-scale metabolic model of an organism or community that the file does not name: 5 reactions and 14 genes.
The model file names no subsystems; reactions are grouped by the subsystem or pathway that their identifiers have in BiGG, VMH, KEGG or MetaCyc, so a group may be only a fragment of its pathway.
Identifiers like rxy:Rxyl_3006 are KEGG genes, often of other species, which seem to stand in for this genome's matching genes.

1. L-Galactose:Nad+ 1-Oxidoreductase, EC 1.1.1.122, 1.1.1.316
   L-Galactose + NAD ⇌ L-Galactono-1,4-lactone + NADH + H+  (cytosol)
   Genes: rxy:Rxyl_3006 or pbk:Back11_08380

2. rxn07486, EC 2.7.1.69
   L-Ascorbate + Protein N-pros-phosphohistidine ⇌ L-Ascorbate 6-phosphate + Protein histidine  (cytosol)
   Genes: crn:CAR_c15250 or stb:SGPB_1907 or cdf:CD630_36290 or pih:UB51_09680 or cdf:CD630_36300 or bcir:C2I06_15950 or cdf:CD630_25550 or sga:GALLO_2114 or dpm:FNV33_02195 or pdc:CDIF630_02804

3. 5-Dehydro-4-deoxy-D-glucarate tartronate-semialdehyde-lyase, EC 4.1.2.20
   5-Dehydro-4-deoxy-D-glucarate ⇌ Tartronate semialdehyde + Pyruvate  (cytosol)
   Genes: cdc:CD196_1881

4. rxn02346, EC 4.1.2.20
   Pyruvate + Tartronate semialdehyde ⇌ 2-Dehydro-3-deoxy-D-glucarate  (cytosol)
   Genes: cdc:CD196_1881

5. D-Glucuronolactone:NAD+ oxidoreductase, EC 1.2.1.3
   Glucurone + 2 H2O + NAD ⇌ D-Glucarate + NADH + 3 H+  (cytosol)
   Genes: cdf:CD630_22060

Genes: rxy:Rxyl_3006, pbk:Back11_08380, crn:CAR_c15250, stb:SGPB_1907, cdf:CD630_36290, pih:UB51_09680, cdf:CD630_36300, bcir:C2I06_15950, cdf:CD630_25550, sga:GALLO_2114, dpm:FNV33_02195, pdc:CDIF630_02804, cdc:CD196_1881, cdf:CD630_22060

Subsystem: Ascorbate and aldarate metabolism